Cardiolipin Biosynthesis CL(i-12:0/i-21:0/a-15:0/i-24:0)[rac] (SMP0484023)

Organism: Homo sapiens
Category: Metabolite Pathway / Metabolic

Summary:
Cardiolipin (CL) is an important component of the inner mitochondrial membrane where it constitutes about 20% of the total lipid composition. It is essential for the optimal function of numerous enzymes that are involved in mitochondrial energy metabolism (Wikipedia). Cardiolipin biosynthesis occurs mainly in the mitochondria, but there also exists an alternative synthesis route for CDP-diacylglycerol that takes place in the endoplasmic reticulum. This second route may supplement this pathway. All membrane-localized enzymes are coloured dark green in the image. First, dihydroxyacetone phosphate (or glycerone phosphate) from glycolysis is used by the cytosolic enzyme glycerol-3-phosphate dehydrogenase [NAD(+)] to synthesize sn-glycerol 3-phosphate. Second, the mitochondrial outer membrane enzyme glycerol-3-phosphate acyltransferase esterifies an acyl-group to the sn-1 position of sn-glycerol 3-phosphate to form 1-acyl-sn-glycerol 3-phosphate (lysophosphatidic acid or LPA). Third, the enzyme 1-acyl-sn-glycerol-3-phosphate acyltransferase converts LPA into phosphatidic acid (PA or 1,2-diacyl-sn-glycerol 3-phosphate) by esterifying an acyl-group to the sn-2 position of the glycerol backbone. PA is then transferred to the inner mitochondrial membrane to continue cardiolipin synthesis. Fourth, magnesium-dependent phosphatidate cytidylyltransferase catalyzes the conversion of PA into CDP-diacylglycerol. Fifth, CDP-diacylglycerol--glycerol-3-phosphate 3-phosphatidyltransferase synthesizes phosphatidylglycerophosphate (PGP). Sixth, phosphatidylglycerophosphatase and protein-tyrosine phosphatase dephosphorylates PGP to form phosphatidylglycerol (PG). Last, cardiolipin synthase catalyzes the synthesis of cardiolipin by transferring a phosphatidyl group from a second CDP-diacylglycerol to PG. It requires a divalent metal cation cofactor.

Proteins:
Glycerol-3-phosphate dehydrogenase [NAD(+)], cytoplasmic (GPD1, P21695); 1-Acyl-sn-glycerol-3-phosphate acyltransferase epsilon (AGPAT5, Q9NUQ2); Phosphatidate cytidylyltransferase 2 (CDS2, O95674); CDP-diacylglycerol--glycerol-3-phosphate 3-phosphatidyltransferase, mitochondrial (PGS1, Q32NB8); Phosphatidylglycerophosphatase and protein-tyrosine phosphatase 1 (PTPMT1, Q8WUK0); Cardiolipin synthase (CRLS1, Q9UJA2); Glycerol-3-phosphate acyltransferase

Genes in the diagram:
GPAM

Metabolites:
CDP-DG(a-15:0/i-24:0); CDP-DG(i-12:0/i-21:0); Coenzyme A; Cytidine monophosphate; Cytidine triphosphate; Dihydroxyacetone phosphate; Glycerol 3-phosphate; Hydrogen Ion; Isododecanoyl-CoA; Isoheneicosanoyl-CoA; LysoPA(i-12:0/0:0); NAD; NADH; PA(i-12:0/i-21:0); PG(16:0/16:0); PGP(i-12:0/i-21:0); Phosphate; Pyrophosphate; Water

Reactions among these elements:
1. Dihydroxyacetone phosphate + NADH => Glycerol 3-phosphate + NAD; catalyst: Glycerol-3-phosphate dehydrogenase [NAD(+)], cytoplasmic (GPD1)
2. Isododecanoyl-CoA + Glycerol 3-phosphate => Coenzyme A + LysoPA(i-12:0/0:0); catalyst: Glycerol-3-phosphate acyltransferase (GPAM)
3. LysoPA(i-12:0/0:0) + Isoheneicosanoyl-CoA => PA(i-12:0/i-21:0) + Coenzyme A; catalyst: 1-Acyl-sn-glycerol-3-phosphate acyltransferase epsilon (AGPAT5)
4. Cytidine triphosphate + PA(i-12:0/i-21:0) => Pyrophosphate + CDP-DG(i-12:0/i-21:0); catalyst: Phosphatidate cytidylyltransferase 2 (CDS2)
5. CDP-DG(i-12:0/i-21:0) + Glycerol 3-phosphate => PGP(i-12:0/i-21:0) + Cytidine monophosphate; catalyst: CDP-diacylglycerol--glycerol-3-phosphate 3-phosphatidyltransferase, mitochondrial (PGS1)

References:
PMID 16678169, PMID 21173190, PMID 22409430, PMID 18238778, PMID 24549054, PMID 7772607, PMID 14702039, PMID 17974005